SRR9275404.asm1 (Gibbons-Lab/2021_microbiome_course_data): Pyrimidine catabolism
Organism: an organism or community that the file does not name
5 reactions and 5 genes.
The model file names no subsystems; reactions are grouped by the subsystem or pathway that their identifiers have in BiGG, VMH, KEGG or MetaCyc, so a group may be only a fragment of its pathway.

1. Dihydropyrimidinase (5,6-dihydrouracil), EC 3.5.2.2
   5,6-dihydrouracil + H2O -> N-Carbamoyl-beta-alanine + H+  (cytosol)
   Genes: k141_55_72 or k141_78_111

2. Dihydropyrimidinase (dihydrothymine), EC 3.5.2.2
   5,6-Dihydrothymine + H2O -> 3-Ureidoisobutyrate + H+  (cytosol)
   Genes: k141_78_111

3. Beta-ureidopropionase (D-3-amino-isobutanoate forming)
   3-Ureidoisobutyrate + H2O + 2 H+ -> D-3-Amino-isobutanoate + CO2 + Ammonium  (cytosol)
   Genes: k141_104_7

4. Dihydrouracil dehydrogenase (NADP), EC 1.3.1.2
   5,6-dihydrouracil + NADP+ <-> H+ + NADPH + Uracil  (cytosol)
   Genes: k141_15_78 or (k141_14_35 and k141_15_78)

5. Dihydrothymin dehydrogenase (NADP), EC 1.3.1.2
   5,6-Dihydrothymine + NADP+ <-> H+ + NADPH + Thymine  (cytosol)
   Genes: k141_15_78 or (k141_14_35 and k141_15_78)